Metabolic pathways - Wolbachia endosymbiont of Frankliniella intonsa (part 3 of 3)
KEGG pathway wend01100
Organism: Wolbachia endosymbiont of Frankliniella intonsa (Prokaryotes > Bacteria > Alphaproteobacteria > Wolbachia)
Projected from a reference pathway through KEGG orthologs, so not all of it need apply to this organism.

Further reactions:
  Dephospho-CoA <=> CoA. ATP + Dephospho-CoA <=> ADP + CoA (R00130, EC 2.7.1.24). Catalysed by dephospho-CoA kinase: coaE (M3L71_05245).
  1D-myo-Inositol 3-phosphate <=> myo-Inositol. 1D-myo-Inositol 3-phosphate + H2O <=> myo-Inositol + Orthophosphate (R01187, EC 3.1.3.25). Catalysed by myo-inositol-1(or 4)-monophosphatase: M3L71_00975.
  Dihydrolipoylprotein <=> Lipoylprotein. Dihydrolipoylprotein + NAD+ <=> Lipoylprotein + NADH + H+ (R03815, EC 1.8.1.4). Catalysed by dihydrolipoyl dehydrogenase: lpdA.
  1-Acyl-sn-glycerol 3-phosphate <=> Phosphatidate. Phosphatidate + CoA <=> 1-Acyl-sn-glycerol 3-phosphate + Acyl-CoA (R02241, EC 2.3.1.51). Catalysed by 1-acyl-sn-glycerol-3-phosphate acyltransferase: M3L71_00300.
  Phenylpyruvate <=> L-Phenylalanine. L-Phenylalanine + 2-Oxoglutarate <=> Phenylpyruvate + L-Glutamate (R00694, EC 2.6.1.1). Catalysed by aspartate aminotransferase: M3L71_00475.
  Ubiquinone + NADH + H+ => Ubiquinol + NAD+. Ubiquinone + NADH + H+ + 4 H+ <=> Ubiquinol + NAD+ + 4 H+ (R11945, EC 7.1.1.2). Catalysed by NADH-quinone oxidoreductase subunit A: ndhC (M3L71_07265); NADH-quinone oxidoreductase subunit B: M3L71_07270; NADH-quinone oxidoreductase subunit C: M3L71_07275; NADH-quinone oxidoreductase subunit D: M3L71_02215; NADH-quinone oxidoreductase subunit E: nuoE (M3L71_02450); NADH-quinone oxidoreductase subunit F: nuoF (M3L71_00935); NADH-quinone oxidoreductase subunit G: nuoG (M3L71_00565); NADH-quinone oxidoreductase subunit H: nuoH (M3L71_00560); NADH-quinone oxidoreductase subunit I: nuoI (M3L71_00920); NADH-quinone oxidoreductase subunit J: M3L71_00210, M3L71_08130; NADH-quinone oxidoreductase subunit K: nuoK (M3L71_00215), nuoK (M3L71_08135); NADH-quinone oxidoreductase subunit L: nuoL (M3L71_00220); NADH-quinone oxidoreductase subunit M: M3L71_00225, M3L71_08145; NADH-quinone oxidoreductase subunit N: M3L71_00230.
  D-Ribose 5-phosphate <=> 5-Phospho-alpha-D-ribose 1-diphosphate. ATP + D-Ribose 5-phosphate <=> AMP + 5-Phospho-alpha-D-ribose 1-diphosphate (R01049, EC 2.7.6.1). Catalysed by ribose-phosphate pyrophosphokinase: M3L71_04855.
  2-Oxoadipate <=> Glutaryl-CoA. 2-Oxoadipate + CoA + NAD+ <=> Glutaryl-CoA + CO2 + NADH + H+ (R01933, EC 1.2.1.-). Catalysed by dihydrolipoyl dehydrogenase: lpdA; 2-oxoglutarate dehydrogenase E2 component (dihydrolipoamide succinyltransferase): odhB.
  Malonyl-[acyl-carrier protein] + Hexadecanoyl-[acp] <=> 3-Oxostearoyl-[acp]. Hexadecanoyl-[acp] + Malonyl-[acyl-carrier protein] <=> 3-Oxostearoyl-[acp] + Acyl-carrier protein + CO2 (R07762, EC 2.3.1.179). Catalysed by 3-oxoacyl-[acyl-carrier-protein] synthase II: fabF.
  3-Oxostearoyl-[acp] <=> (3R)-3-Hydroxyoctadecanoyl-[acyl-carrier protein]. 3-Oxostearoyl-[acp] + NADPH + H+ <=> (3R)-3-Hydroxyoctadecanoyl-[acyl-carrier protein] + NADP+ (R07763, EC 1.1.1.100). Catalysed by 3-oxoacyl-[acyl-carrier protein] reductase: fabG.
  (3R)-3-Hydroxyoctadecanoyl-[acyl-carrier protein] <=> (2E)-Octadecenoyl-[acp]. (3R)-3-Hydroxyoctadecanoyl-[acyl-carrier protein] <=> (2E)-Octadecenoyl-[acp] + H2O (R07764, EC 2.3.1.-, 4.2.1.-). Catalysed by 3-hydroxyacyl-[acyl-carrier-protein] dehydratase: fabZ.
  (2E)-Octadecenoyl-[acp] <=> Octadecanoyl-[acyl-carrier protein]. (2E)-Octadecenoyl-[acp] + NADH + H+ <=> Octadecanoyl-[acyl-carrier protein] + NAD+ (R07765, EC 1.3.1.9). Catalysed by enoyl-[acyl-carrier protein] reductase I: M3L71_04300; enoyl-[acyl-carrier protein] reductase II: M3L71_02205.
  CoA <=> Acyl-carrier protein. CoA + Apo-[acyl-carrier protein] <=> Adenosine 3',5'-bisphosphate + Acyl-carrier protein (R01625, EC 2.7.8.7). Catalysed by holo-[acyl-carrier protein] synthase: M3L71_05735.
  Acetyl-CoA <=> Malonyl-CoA. Malonyl-CoA <=> Acetyl-CoA + CO2 (R00233, EC 4.1.1.9). Catalysed by malonyl-CoA decarboxylase: M3L71_06835.
  L-Glutamate <=> L-Glutamine. L-Glutamine + H2O <=> L-Glutamate + Ammonia (R00256, EC 3.5.1.2, 6.3.5.5). Catalysed by carbamoyl-phosphate synthase large subunit: carB; carbamoyl-phosphate synthase small subunit: carA; phosphoribosylformylglycinamidine synthase subunit PurQ / glutaminase: M3L71_01145.
  L-Glutamate <=> (S)-1-Pyrroline-5-carboxylate. (S)-1-Pyrroline-5-carboxylate + NAD+ + 2 H2O <=> L-Glutamate + NADH + H+ (R00707, EC 1.2.1.88). Catalysed by RHH-type transcriptional regulator, proline utilization regulon repressor / proline dehydrogenase / delta 1-pyrroline-5-carboxylate dehydrogenase: putA.
  2-Oxoglutarate <=> L-Glutamate. L-Glutamate + NAD+ + H2O <=> 2-Oxoglutarate + Ammonia + NADH + H+ (R00243, EC 1.4.1.2). Catalysed by glutamate dehydrogenase: M3L71_04775.
  (4R)-4-Hydroxy-2-oxoglutarate <=> L-erythro-4-Hydroxyglutamate. L-erythro-4-Hydroxyglutamate + 2-Oxoglutarate <=> (4R)-4-Hydroxy-2-oxoglutarate + L-Glutamate (R05052, EC 2.6.1.1). Catalysed by aspartate aminotransferase: M3L71_00475.
  L-erythro-4-Hydroxyglutamate <=> L-1-Pyrroline-3-hydroxy-5-carboxylate. L-1-Pyrroline-3-hydroxy-5-carboxylate + NAD+ + 2 H2O <=> L-erythro-4-Hydroxyglutamate + NADH + H+ (R04444, EC 1.2.1.88). Catalysed by RHH-type transcriptional regulator, proline utilization regulon repressor / proline dehydrogenase / delta 1-pyrroline-5-carboxylate dehydrogenase: putA.
  L-erythro-4-Hydroxyglutamate <=> L-1-Pyrroline-3-hydroxy-5-carboxylate. L-1-Pyrroline-3-hydroxy-5-carboxylate + NADP+ + 2 H2O <=> L-erythro-4-Hydroxyglutamate + NADPH + H+ (R04445, EC 1.2.1.88). Catalysed by RHH-type transcriptional regulator, proline utilization regulon repressor / proline dehydrogenase / delta 1-pyrroline-5-carboxylate dehydrogenase: putA.
  L-erythro-4-Hydroxyglutamate <=> L-4-Hydroxyglutamate semialdehyde. L-erythro-4-Hydroxyglutamate + NADH + H+ <=> L-4-Hydroxyglutamate semialdehyde + NAD+ + H2O (R05051, EC 1.2.1.88). Catalysed by RHH-type transcriptional regulator, proline utilization regulon repressor / proline dehydrogenase / delta 1-pyrroline-5-carboxylate dehydrogenase: putA.
  Pyruvate <=> Acetyl-CoA. Pyruvate + CoA + NAD+ <=> Acetyl-CoA + CO2 + NADH + H+ (R00209, EC 1.2.1.104). Catalysed by pyruvate dehydrogenase E1 component subunit alpha: pdhA (M3L71_04195); pyruvate dehydrogenase E1 component subunit beta: M3L71_04970; dihydrolipoyl dehydrogenase: lpdA; pyruvate dehydrogenase E2 component (dihydrolipoyllysine-residue acetyltransferase): M3L71_01030.
  Pyruvate <=> L-Cysteine. L-Cysteine + H2O <=> Hydrogen sulfide + Pyruvate + Ammonia (R00782, EC 4.4.1.13). Catalysed by cysteine-S-conjugate beta-lyase: metC.
  L-Cystine <=> Thiocysteine. L-Cystine + H2O <=> Pyruvate + Ammonia + Thiocysteine (R02408, EC 4.4.1.13). Catalysed by cysteine-S-conjugate beta-lyase: metC.
  L-Cysteate <=> 3-Sulfopyruvate. L-Cysteate + 2-Oxoglutarate <=> 3-Sulfopyruvate + L-Glutamate (R02433, EC 2.6.1.1). Catalysed by aspartate aminotransferase: M3L71_00475.
  D-Alanine <=> D-Alanyl-D-alanine. ATP + 2 D-Alanine <=> ADP + Orthophosphate + D-Alanyl-D-alanine (R01150, EC 6.3.2.4). Catalysed by D-alanine-D-alanine ligase: M3L71_05375.
  3-Sulfinylpyruvate <=> 3-Sulfino-L-alanine. 3-Sulfino-L-alanine + 2-Oxoglutarate <=> 3-Sulfinylpyruvate + L-Glutamate (R02619, EC 2.6.1.1). Catalysed by aspartate aminotransferase: M3L71_00475.
  L-Cysteine + [Enzyme]-cysteine <=> [Enzyme]-S-sulfanylcysteine. [Enzyme]-cysteine + L-Cysteine <=> [Enzyme]-S-sulfanylcysteine + L-Alanine (R07460, EC 2.8.1.7). Catalysed by cysteine desulfurase: M3L71_00515, M3L71_01790.
  Mercaptopyruvate <=> L-Cysteine. L-Cysteine + 2-Oxoglutarate <=> Mercaptopyruvate + Glutamate (R00896, EC 2.6.1.1). Catalysed by aspartate aminotransferase: M3L71_00475.
  2-Oxoglutarate <=> Succinyl-CoA. 2-Oxoglutarate + CoA + NAD+ <=> Succinyl-CoA + CO2 + NADH + H+ (R08549, EC 1.2.1.105). Catalysed by 2-oxoglutarate dehydrogenase E1 component: M3L71_05165; dihydrolipoyl dehydrogenase: lpdA; 2-oxoglutarate dehydrogenase E2 component (dihydrolipoamide succinyltransferase): odhB.
  D-Glutamate <=> D-Glutamine. D-Glutamine + H2O <=> D-Glutamate + Ammonia (R01579, EC 3.5.1.2). Catalysed by phosphoribosylformylglycinamidine synthase subunit PurQ / glutaminase: M3L71_01145.
  Itaconate <=> Itaconyl-CoA. ATP + Itaconate + CoA <=> ADP + Orthophosphate + Itaconyl-CoA (R02404, EC 6.2.1.5). Catalysed by succinyl-CoA synthetase alpha subunit: sucD; succinyl-CoA synthetase beta subunit: sucC.
  dGTP <=> Deoxyguanosine. dGTP + H2O <=> Deoxyguanosine + Triphosphate (R01856, EC 3.1.5.1). Catalysed by dGTPase: M3L71_00535.
  Dihydrofolate <=> Folate. Dihydrofolate + NAD+ <=> Folate + NADH + H+ (R02235, EC 1.5.1.3). Catalysed by dihydrofolate reductase: M3L71_01585.
  Folate <=> Tetrahydrofolate. Tetrahydrofolate + 2 NAD+ <=> Folate + 2 NADH + 2 H+ (R00937, EC 1.5.1.3). Catalysed by dihydrofolate reductase: M3L71_01585.
  Tetrahydrofolate <=> 10-Formyltetrahydrofolate. L-Methionyl-tRNA + 10-Formyltetrahydrofolate <=> Tetrahydrofolate + N-Formylmethionyl-tRNA (R03940, EC 2.1.2.9). Catalysed by methionyl-tRNA formyltransferase: fmt (M3L71_02875).
  Tetrahydrofolate <=> 5,10-Methenyltetrahydrofolate. 5'-Phosphoribosylglycinamide + 5,10-Methenyltetrahydrofolate + H2O <=> 5'-Phosphoribosyl-N-formylglycinamide + Tetrahydrofolate (R04326, EC 2.1.2.2). Catalysed by phosphoribosylglycinamide formyltransferase 1: purN.
  Folate <=> Tetrahydrofolate. Tetrahydrofolate + 2 NADP+ <=> Folate + 2 NADPH + 2 H+ (R00940, EC 1.5.1.3). Catalysed by dihydrofolate reductase: M3L71_01585.
  Dihydrofolate <=> Folate. Dihydrofolate + NADP+ <=> Folate + NADPH + H+ (R02236, EC 1.5.1.3). Catalysed by dihydrofolate reductase: M3L71_01585.
  dADP <=> dAMP. ATP + dAMP <=> ADP + dADP (R01547, EC 2.7.4.3). Catalysed by adenylate kinase: M3L71_06410.
  Dimethylallyl diphosphate <=> tRNA containing 6-isopentenyladenosine. Dimethylallyl diphosphate + tRNA adenine <=> Diphosphate + tRNA containing 6-isopentenyladenosine (R01122, EC 2.5.1.75). Catalysed by tRNA dimethylallyltransferase: miaA (M3L71_05460).
  D-Fructose 1-phosphate <=> Glycerone phosphate. D-Fructose 1-phosphate <=> Glycerone phosphate + D-Glyceraldehyde (R02568, EC 4.1.2.13). Catalysed by fructose-bisphosphate aldolase, class I: M3L71_00730.
  CTP <=> CMP. CTP + H2O <=> CMP + Diphosphate (R00515, EC 3.6.1.-). Catalysed by nucleoside triphosphate pyrophosphatase: M3L71_04690.
  dCTP <=> dUTP. dCTP + H2O <=> dUTP + Ammonia (R02325, EC 3.5.4.13). Catalysed by dCTP deaminase: dcd (M3L71_03990).
  dUDP <=> dUMP. ATP + dUMP <=> ADP + dUDP (R02098, EC 2.7.4.9). Catalysed by dTMP kinase: tmk.
  L-Serine <=> 5,10-Methylenetetrahydromethanopterin. L-Serine + 5,6,7,8-Tetrahydromethanopterin <=> 5,10-Methylenetetrahydromethanopterin + Glycine + H2O (R09099, EC 2.1.2.1). Catalysed by glycine hydroxymethyltransferase: M3L71_00455.
  Uroporphyrinogen I <=> Coproporphyrinogen I. Uroporphyrinogen I <=> Coproporphyrinogen I + 4 CO2 (R04972, EC 4.1.1.37). Catalysed by uroporphyrinogen decarboxylase: hemE.
  Heme <=> Heme O. Heme + H2O + trans,trans-Farnesyl diphosphate <=> Heme O + Diphosphate (R07411, EC 2.5.1.141). Catalysed by heme o synthase: M3L71_04220.
  Heme O <=> Heme A. Heme O + H2O + 2 Acceptor <=> Heme A + 2 Reduced acceptor (R07412, EC 1.17.99.9). Catalysed by heme a synthase: M3L71_02285.
  UMP <=> UTP. UTP + H2O <=> UMP + Diphosphate (R00662, EC 3.6.1.-). Catalysed by nucleoside triphosphate pyrophosphatase: M3L71_04690.
  Thiamin diphosphate <=> Thiamin triphosphate. Thiamin diphosphate + ADP <=> Thiamin triphosphate + AMP (R11319, EC 2.7.4.3). Catalysed by adenylate kinase: M3L71_06410.
  Inositol 1-phosphate <=> myo-Inositol. Inositol 1-phosphate + H2O <=> myo-Inositol + Orthophosphate (R01185, EC 3.1.3.25). Catalysed by myo-inositol-1(or 4)-monophosphatase: M3L71_00975.
  2-Polyprenyl-6-methoxyphenol <=> 2-Polyprenyl-6-methoxy-1,4-benzoquinone. 2-Polyprenyl-6-methoxyphenol + Oxygen <=> 2-Polyprenyl-6-methoxy-1,4-benzoquinone + H2O (R08773, EC 1.14.13.-). Catalysed by 2-octaprenyl-6-methoxyphenol hydroxylase: ubiH.
  2-Polyprenyl-6-methoxy-1,4-benzoquinone <=> 2-Polyprenyl-3-methyl-6-methoxy-1,4-benzoquinone. 2-Polyprenyl-6-methoxy-1,4-benzoquinone + S-Adenosyl-L-methionine <=> 2-Polyprenyl-3-methyl-6-methoxy-1,4-benzoquinone + S-Adenosyl-L-homocysteine (R08774). Catalysed by demethylmenaquinone methyltransferase / 2-methoxy-6-polyprenyl-1,4-benzoquinol methylase: ubiE.
  2-Polyprenyl-3-methyl-6-methoxy-1,4-benzoquinone <=> 2-Polyprenyl-3-methyl-5-hydroxy-6-methoxy-1,4-benzoquinone. 2-Polyprenyl-3-methyl-6-methoxy-1,4-benzoquinone + Reduced acceptor + Oxygen <=> 2-Polyprenyl-3-methyl-5-hydroxy-6-methoxy-1,4-benzoquinone + Acceptor + H2O (R08775, EC 1.14.13.-). Catalysed by 3-demethoxyubiquinol 3-hydroxylase: M3L71_07605.
  meso-2,6-Diaminoheptanedioate <=> UDP-N-acetylmuramoyl-L-alanyl-gamma-D-glutamyl-meso-2,6-diaminopimelate. ATP + UDP-N-acetylmuramoyl-L-alanyl-D-glutamate + meso-2,6-Diaminoheptanedioate <=> ADP + Orthophosphate + UDP-N-acetylmuramoyl-L-alanyl-gamma-D-glutamyl-meso-2,6-diaminopimelate (R02788, EC 6.3.2.13). Catalysed by UDP-N-acetylmuramoyl-L-alanyl-D-glutamate--2,6-diaminopimelate ligase: M3L71_05465.
  UDP-N-acetylmuramoyl-L-alanyl-gamma-D-glutamyl-meso-2,6-diaminopimelate <=> UDP-N-acetylmuramoyl-L-alanyl-D-glutamyl-6-carboxy-L-lysyl-D-alanyl-D-alanine. ATP + UDP-N-acetylmuramoyl-L-alanyl-gamma-D-glutamyl-meso-2,6-diaminopimelate + D-Alanyl-D-alanine <=> ADP + Orthophosphate + UDP-N-acetylmuramoyl-L-alanyl-D-glutamyl-6-carboxy-L-lysyl-D-alanyl-D-alanine (R04617, EC 6.3.2.10). Catalysed by UDP-N-acetylmuramoyl-tripeptide--D-alanyl-D-alanine ligase: M3L71_07245.
  UDP-N-acetylmuramoyl-L-alanyl-D-glutamyl-6-carboxy-L-lysyl-D-alanyl-D-alanine <=> Undecaprenyl-diphospho-N-acetylmuramoyl-L-alanyl-D-glutamyl-meso-2,6-diaminopimeloyl-D-alanyl-D-alanine. UDP-N-acetylmuramoyl-L-alanyl-D-glutamyl-6-carboxy-L-lysyl-D-alanyl-D-alanine + di-trans,poly-cis-Undecaprenyl phosphate <=> UMP + Undecaprenyl-diphospho-N-acetylmuramoyl-L-alanyl-D-glutamyl-meso-2,6-diaminopimeloyl-D-alanyl-D-alanine (R05630, EC 2.7.8.13). Catalysed by phospho-N-acetylmuramoyl-pentapeptide-transferase: mraY (M3L71_07370).
  Undecaprenyl-diphospho-N-acetylmuramoyl-L-alanyl-D-glutamyl-meso-2,6-diaminopimeloyl-D-alanyl-D-alanine <=> Undecaprenyl-diphospho-N-acetylmuramoyl-(N-acetylglucosamine)-L-alanyl-D-glutamyl-meso-2,6-diaminopimeloyl-D-alanyl-D-alanine. Undecaprenyl-diphospho-N-acetylmuramoyl-L-alanyl-D-glutamyl-meso-2,6-diaminopimeloyl-D-alanyl-D-alanine + UDP-N-acetyl-alpha-D-glucosamine <=> Undecaprenyl-diphospho-N-acetylmuramoyl-(N-acetylglucosamine)-L-alanyl-D-glutamyl-meso-2,6-diaminopimeloyl-D-alanyl-D-alanine + UDP (R05032, EC 2.4.1.227). Catalysed by UDP-N-acetylglucosamine--N-acetylmuramyl-(pentapeptide) pyrophosphoryl-undecaprenol N-acetylglucosamine transferase: M3L71_07105.
  NAD+ <=> NADP+. ATP + NAD+ <=> ADP + NADP+ (R00104, EC 2.7.1.23). Catalysed by NAD+ kinase: M3L71_02815.
  dGDP <=> dGMP. ATP + dGMP <=> ADP + dGDP (R02090, EC 2.7.4.8). Catalysed by guanylate kinase: gmk.
  Pyridoxal phosphate <=> Pyridoxamine phosphate. Pyridoxamine phosphate + H2O + Oxygen <=> Pyridoxal phosphate + Ammonia + Hydrogen peroxide (R00277, EC 1.4.3.5). Catalysed by pyridoxamine 5'-phosphate oxidase: pdxH.
  Thiamine <=> 5-(2-Hydroxyethyl)-4-methylthiazole + 4-Amino-5-hydroxymethyl-2-methylpyrimidine. Thiamine + H2O <=> 4-Amino-5-hydroxymethyl-2-methylpyrimidine + 5-(2-Hydroxyethyl)-4-methylthiazole + H+ (R02133, EC 3.5.99.2). Catalysed by thiaminase (transcriptional activator TenA): M3L71_06650.
  4-Amino-5-aminomethyl-2-methylpyrimidine <=> 4-Amino-5-hydroxymethyl-2-methylpyrimidine. 4-Amino-5-aminomethyl-2-methylpyrimidine + H2O <=> 4-Amino-5-hydroxymethyl-2-methylpyrimidine + Ammonia (R09993, EC 3.5.99.2). Catalysed by thiaminase (transcriptional activator TenA): M3L71_06650.
  dTTP <=> dTMP. dTTP + H2O <=> dTMP + Diphosphate (R11323, EC 3.6.1.-). Catalysed by nucleoside triphosphate pyrophosphatase: M3L71_04690.
  Biotin <=> Biotinyl-5'-AMP. ATP + Biotin <=> Diphosphate + Biotinyl-5'-AMP (R01074, EC 6.3.4.15). Catalysed by BirA family transcriptional regulator, biotin operon repressor / biotin---[acetyl-CoA-carboxylase] ligase: M3L71_00235.
  Biotinyl-5'-AMP <=> Holo-[carboxylase]. Biotinyl-5'-AMP + Apo-[carboxylase] <=> AMP + Holo-[carboxylase] (R05145, EC 6.3.4.15). Catalysed by BirA family transcriptional regulator, biotin operon repressor / biotin---[acetyl-CoA-carboxylase] ligase: M3L71_00235.
  Tetrahydrobiopterin <=> 7,8-Dihydrobiopterin. Tetrahydrobiopterin + NADP+ <=> 7,8-Dihydrobiopterin + NADPH + H+ (R11765, EC 1.5.1.3). Catalysed by dihydrofolate reductase: M3L71_01585.
  Reduced FMN <=> Prenylated FMNH2. Dimethylallyl phosphate + Reduced FMN <=> Prenylated FMNH2 + Orthophosphate (R11225, EC 2.5.1.129). Catalysed by flavin prenyltransferase: M3L71_01280.
  myo-Inositol 4-phosphate <=> myo-Inositol. myo-Inositol 4-phosphate + H2O <=> myo-Inositol + Orthophosphate (R01186, EC 3.1.3.25). Catalysed by myo-inositol-1(or 4)-monophosphatase: M3L71_00975.
  L-Glutamate 5-semialdehyde <=> L-Glutamate. L-Glutamate 5-semialdehyde + NAD+ + H2O <=> L-Glutamate + NADH + H+ (R00245, EC 1.2.1.88). Catalysed by RHH-type transcriptional regulator, proline utilization regulon repressor / proline dehydrogenase / delta 1-pyrroline-5-carboxylate dehydrogenase: putA.
  sn-Glycerol 3-phosphate <=> Glycerone phosphate. sn-Glycerol 3-phosphate + NAD+ <=> Glycerone phosphate + NADH + H+ (R00842, EC 1.1.1.94). Catalysed by glycerol-3-phosphate dehydrogenase (NAD(P)+): M3L71_03035.
  sn-Glycerol 3-phosphate <=> Glycerone phosphate. sn-Glycerol 3-phosphate + NADP+ <=> Glycerone phosphate + NADPH + H+ (R00844, EC 1.1.1.94). Catalysed by glycerol-3-phosphate dehydrogenase (NAD(P)+): M3L71_03035.
  sn-Glycerol 3-phosphate <=> 1-Acyl-sn-glycerol 3-phosphate. Acyl phosphate + sn-Glycerol 3-phosphate <=> 1-Acyl-sn-glycerol 3-phosphate + Orthophosphate (R12241, EC 2.3.1.275). Catalysed by acyl phosphate:glycerol-3-phosphate acyltransferase: plsY (M3L71_07475).
  1,2-Diacyl-sn-glycerol <=> Phosphatidate. ATP + 1,2-Diacyl-sn-glycerol <=> ADP + Phosphatidate (R02240, EC 2.7.1.107). Catalysed by diacylglycerol kinase (ATP): M3L71_00850.
  CDP-diacylglycerol <=> Phosphatidylglycerophosphate. CDP-diacylglycerol + sn-Glycerol 3-phosphate <=> CMP + Phosphatidylglycerophosphate (R01801, EC 2.7.8.5). Catalysed by CDP-diacylglycerol---glycerol-3-phosphate 3-phosphatidyltransferase: pgsA (M3L71_06305).
  Phosphatidylglycerophosphate <=> Phosphatidylglycerol. Phosphatidylglycerophosphate + H2O <=> Phosphatidylglycerol + Orthophosphate (R02029, EC 3.1.3.27). Catalysed by phosphatidylglycerophosphatase A: M3L71_03040.
  Cys-Gly <=> Glycine + L-Cysteine. Cys-Gly + H2O <=> L-Cysteine + Glycine (R00899, EC 3.4.11.1). Catalysed by leucyl aminopeptidase: M3L71_00575.
  Glutathione <=> R-S-Glutathione. RX + Glutathione <=> Halide + R-S-Glutathione (R03522, EC 2.5.1.18). Catalysed by glutathione S-transferase: M3L71_00110.
  R-S-Cysteinylglycine <=> S-Substituted L-cysteine. R-S-Cysteinylglycine + H2O <=> S-Substituted L-cysteine + Glycine (R04951, EC 3.4.11.1). Catalysed by leucyl aminopeptidase: M3L71_00575.
  ITP <=> IDP. ATP + IDP <=> ADP + ITP (R00722, EC 2.7.4.6). Catalysed by nucleoside-diphosphate kinase: ndk.
  Acyl-[acyl-carrier protein] <=> trans-2,3-Dehydroacyl-[acyl-carrier protein]. Acyl-[acyl-carrier protein] + NADP+ <=> trans-2,3-Dehydroacyl-[acyl-carrier protein] + NADPH + H+ (R01404, EC 1.3.1.10). Catalysed by enoyl-[acyl-carrier protein] reductase I: M3L71_04300.
  Pyridoxal <=> Pyridoxamine. Pyridoxamine + H2O + Oxygen <=> Pyridoxal + Ammonia + Hydrogen peroxide (R01710, EC 1.4.3.5). Catalysed by pyridoxamine 5'-phosphate oxidase: pdxH.
  Pyridoxal <=> Pyridoxine. Pyridoxine + Oxygen <=> Pyridoxal + Hydrogen peroxide (R01711, EC 1.4.3.5). Catalysed by pyridoxamine 5'-phosphate oxidase: pdxH.
  3-Oxoacyl-[acyl-carrier protein] <=> (3R)-3-Hydroxyacyl-[acyl-carrier protein]. (3R)-3-Hydroxyacyl-[acyl-carrier protein] + NADP+ <=> 3-Oxoacyl-[acyl-carrier protein] + NADPH + H+ (R02767, EC 1.1.1.100). Catalysed by 3-oxoacyl-[acyl-carrier protein] reductase: fabG.
  (3R)-3-Hydroxyacyl-[acyl-carrier protein] <=> trans-2,3-Dehydroacyl-[acyl-carrier protein]. (3R)-3-Hydroxyacyl-[acyl-carrier protein] <=> trans-2,3-Dehydroacyl-[acyl-carrier protein] + H2O (R10208, EC 4.2.1.59). Catalysed by 3-hydroxyacyl-[acyl-carrier-protein] dehydratase: fabZ.
  UDP-N-acetylmuramoyl-L-alanine <=> UDP-N-acetylmuramoyl-L-alanyl-D-glutamate. ATP + UDP-N-acetylmuramoyl-L-alanine + D-Glutamate <=> ADP + Orthophosphate + UDP-N-acetylmuramoyl-L-alanyl-D-glutamate (R02783, EC 6.3.2.9). Catalysed by UDP-N-acetylmuramoylalanine--D-glutamate ligase: murD (M3L71_03310).
  UDP-N-acetylmuramoyl-L-alanyl-gamma-D-glutamyl-L-lysine <=> UDPMurNAc(oyl-L-Ala-D-gamma-Glu-L-Lys-D-Ala-D-Ala). ATP + UDP-N-acetylmuramoyl-L-alanyl-gamma-D-glutamyl-L-lysine + D-Alanyl-D-alanine <=> ADP + Orthophosphate + UDPMurNAc(oyl-L-Ala-D-gamma-Glu-L-Lys-D-Ala-D-Ala) (R04573, EC 6.3.2.10). Catalysed by UDP-N-acetylmuramoyl-tripeptide--D-alanyl-D-alanine ligase: M3L71_07245.
  UDPMurNAc(oyl-L-Ala-D-gamma-Glu-L-Lys-D-Ala-D-Ala) <=> MurAc(oyl-L-Ala-D-gamma-Glu-L-Lys-D-Ala-D-Ala)-diphospho-undecaprenol. UDPMurNAc(oyl-L-Ala-D-gamma-Glu-L-Lys-D-Ala-D-Ala) + di-trans,poly-cis-Undecaprenyl phosphate <=> UMP + MurAc(oyl-L-Ala-D-gamma-Glu-L-Lys-D-Ala-D-Ala)-diphospho-undecaprenol (R05629, EC 2.7.8.13). Catalysed by phospho-N-acetylmuramoyl-pentapeptide-transferase: mraY.
  MurAc(oyl-L-Ala-D-gamma-Glu-L-Lys-D-Ala-D-Ala)-diphospho-undecaprenol <=> Undecaprenyl-diphospho-N-acetylmuramoyl-(N-acetylglucosamine)-L-alanyl-gamma-D-glutamyl-L-lysyl-D-alanyl-D-alanine. MurAc(oyl-L-Ala-D-gamma-Glu-L-Lys-D-Ala-D-Ala)-diphospho-undecaprenol + UDP-N-acetyl-alpha-D-glucosamine <=> Undecaprenyl-diphospho-N-acetylmuramoyl-(N-acetylglucosamine)-L-alanyl-gamma-D-glutamyl-L-lysyl-D-alanyl-D-alanine + UDP (R05662, EC 2.4.1.227). Catalysed by UDP-N-acetylglucosamine--N-acetylmuramyl-(pentapeptide) pyrophosphoryl-undecaprenol N-acetylglucosamine transferase: M3L71_07105.
  UDP-N-acetylmuramoyl-L-alanine <=> UDP-N-acetylmuramate. ATP + UDP-N-acetylmuramate + L-Alanine <=> ADP + Orthophosphate + UDP-N-acetylmuramoyl-L-alanine (R03193, EC 6.3.2.8). Catalysed by UDP-N-acetylmuramate--alanine ligase: M3L71_05300, M3L71_05625.
  Carbamate <=> Carbamoyl phosphate. ATP + Carbamate <=> ADP + Carbamoyl phosphate (R01395, EC 6.3.5.5). Catalysed by carbamoyl-phosphate synthase large subunit: carB; carbamoyl-phosphate synthase small subunit: carA.
  Glutaminyl-tRNA <=> L-Glutamyl-tRNA(Gln). Glutaminyl-tRNA + L-Glutamate + Orthophosphate + ADP <=> L-Glutamyl-tRNA(Gln) + L-Glutamine + ATP + H2O (R03905, EC 6.3.5.7). Catalysed by aspartyl-tRNA(Asn)/glutamyl-tRNA(Gln) amidotransferase subunit A: gatA (M3L71_06900); aspartyl-tRNA(Asn)/glutamyl-tRNA(Gln) amidotransferase subunit B: gatB (M3L71_04190); aspartyl-tRNA(Asn)/glutamyl-tRNA(Gln) amidotransferase subunit C: gatC (M3L71_04850).
  L-Selenocystathionine <=> Selenohomocysteine. L-Selenocystathionine + H2O <=> Selenohomocysteine + Ammonia + Pyruvate (R04941, EC 4.4.1.13). Catalysed by cysteine-S-conjugate beta-lyase: metC.
  L-Selenomethionine <=> Selenomethionyl-tRNA(Met). ATP + L-Selenomethionine + tRNA(Met) <=> AMP + Diphosphate + Selenomethionyl-tRNA(Met) (R04773, EC 6.1.1.10). Catalysed by methionyl-tRNA synthetase: metG (M3L71_05205).
  (S)-2-Aminobutanoate <=> gamma-L-Glutamyl-L-2-aminobutyrate. ATP + L-Glutamate + (S)-2-Aminobutanoate <=> ADP + Orthophosphate + gamma-L-Glutamyl-L-2-aminobutyrate (R10993, EC 6.3.2.2). Catalysed by glutamate---cysteine ligase: gshA.
  gamma-L-Glutamyl-L-2-aminobutyrate <=> Ophthalmate. ATP + gamma-L-Glutamyl-L-2-aminobutyrate + Glycine <=> ADP + Orthophosphate + Ophthalmate (R10994, EC 6.3.2.3). Catalysed by glutathione synthase: gshB.
  Acyl-[acyl-carrier protein] <=> Acyl phosphate. Acyl-[acyl-carrier protein] + Orthophosphate <=> Acyl phosphate + Acyl-carrier protein (R12240, EC 2.3.1.274). Catalysed by phosphate acyltransferase: plsX (M3L71_07225).
  Acyl-[acyl-carrier protein] + Malonyl-[acyl-carrier protein] <=> 3-Oxoacyl-[acyl-carrier protein] + CO2 + Acyl-carrier protein (R02768, EC 2.3.1.179). Catalysed by 3-oxoacyl-[acyl-carrier-protein] synthase II: fabF.

Other genes on the map:
  petA (M3L71_03355): ubiquinol-cytochrome c reductase iron-sulfur subunit [K00411; EC 7.1.1.8]
  M3L71_02105: cytochrome b/b6 [K00412]
  M3L71_02100: cytochrome c1 [K00413]
  M3L71_02255: F0F1 ATP synthase subunit A [K02108]
  M3L71_02265: hypothetical protein [K02109]
  M3L71_02270: hypothetical protein [K02109]
  M3L71_02260: F0F1 ATP synthase subunit C [K02110]
  atpA (M3L71_06375): F0F1 ATP synthase subunit alpha [K02111; EC 7.1.2.2, 7.2.2.1]
  atpD (M3L71_06575): F0F1 ATP synthase subunit beta [K02112; EC 7.1.2.2, 7.2.2.1]
  atpH (M3L71_06380): ATP synthase F1 subunit delta [K02113]
  M3L71_06570: F0F1 ATP synthase subunit epsilon [K02114]
  atpG (M3L71_00655): ATP synthase F1 subunit gamma [K02115]
  M3L71_00505: cytochrome c oxidase assembly protein [K02258]
  ctaD (M3L71_04215): cytochrome c oxidase subunit I [K02274; EC 7.1.1.9]
  coxB (M3L71_04210): cytochrome c oxidase subunit II [K02275; EC 7.1.1.9]
  M3L71_06630: cytochrome c oxidase subunit 3 [K02276; EC 7.1.1.9]
  M3L71_03110: penicillin-binding transpeptidase domain-containing protein [K05515; EC 3.4.16.4]
  M3L71_06235: D-alanyl-D-alanine carboxypeptidase [K07258; EC 3.4.16.4]
  M3L71_00180: cytochrome c family protein [K08738]

Modules complete in this genome:
  De novo purine biosynthesis, PRPP + glutamine => IMP (M00048)
  Adenine ribonucleotide biosynthesis, IMP => ADP,ATP (M00049)
  Guanine ribonucleotide biosynthesis, IMP => GDP,GTP (M00050)
  Pyrimidine ribonucleotide biosynthesis, UMP => UDP/UTP,CDP/CTP (M00052)
  Deoxyribonucleotide biosynthesis, ADP/GDP/CDP/UDP => dATP/dGTP/dCTP/dUTP (M00053)
  NADH:quinone oxidoreductase, prokaryotes (M00144)
  Succinate dehydrogenase, prokaryotes (M00149)
  Citrate cycle, first carbon oxidation, oxaloacetate => 2-oxoglutarate (M00010)
  Citrate cycle, second carbon oxidation, 2-oxoglutarate => oxaloacetate (M00011)
  PRPP biosynthesis, ribose-5P => PRPP (M00005)
  Glutathione biosynthesis, glutamate => glutathione (M00118)
  Citrate cycle (TCA cycle, Krebs cycle) (M00009)
  Cytochrome bc1 complex respiratory unit (M00151)
  Cytochrome c oxidase, prokaryotes (M00155)
  F-type ATPase, prokaryotes and chloroplasts (M00157)
  Fatty acid biosynthesis, elongation (M00083)
  Pyruvate oxidation, pyruvate => acetyl-CoA (M00307)
  Phosphatidylethanolamine (PE) biosynthesis, PA => PS => PE (M00093)
  CAM (Crassulacean acid metabolism), light (M00169)
  Lipoic acid biosynthesis, plants and bacteria, octanoyl-ACP => dihydrolipoyl-E2/H (M00881)
  Pyrimidine deoxyribonucleotide biosynthesis, UDP => dTTP (M00938)
  Proline degradation, proline => glutamate (M00970)

Related pathways:
  Glycolysis / Gluconeogenesis; Citrate cycle (TCA cycle); Pentose phosphate pathway; Fructose and mannose metabolism; Fatty acid biosynthesis; Ubiquinone and other terpenoid-quinone biosynthesis; Oxidative phosphorylation; Arginine biosynthesis; Purine metabolism; Pyrimidine metabolism; Alanine, aspartate and glutamate metabolism; Glycine, serine and threonine metabolism; Monobactam biosynthesis; Cysteine and methionine metabolism; Valine, leucine and isoleucine degradation; Lysine biosynthesis; Lysine degradation; Arginine and proline metabolism; Phenylalanine, tyrosine and tryptophan biosynthesis; Selenocompound metabolism; D-Amino acid metabolism; Glutathione metabolism; Amino sugar and nucleotide sugar metabolism; O-Antigen nucleotide sugar biosynthesis; Peptidoglycan biosynthesis; Glycerolipid metabolism; Inositol phosphate metabolism; Glycerophospholipid metabolism; Pyruvate metabolism; Glyoxylate and dicarboxylate metabolism; Propanoate metabolism; One carbon pool by folate; Methane metabolism; Thiamine metabolism; Riboflavin metabolism; Vitamin B6 metabolism; Pantothenate and CoA biosynthesis; Biotin metabolism; Lipoic acid metabolism; Folate biosynthesis; Porphyrin metabolism; Terpenoid backbone biosynthesis; Nitrogen metabolism
